# beta-Alanine Metabolism (SMP0428156)

Organism: Bacteroides sp. 3_1_33FAA
Category: Metabolite Pathway / Metabolic
Propagated by homology from SMP0000915

## Description
Beta-Alanine metabolism starts as a product of aspartate metabolism. Aspartate is decarboxylated by aspartate 1-decarboxylase, releasing carbon dioxide and beta-alanine. Beta-Alanine is then metabolized through a pantothenate synthease resulting in pantothenic acid. Pantothenic acid then undergoes phosphorylation through an ATP-driven pantothenate kinase, resulting in D-4-phosphopantothenate. Pantothenate, vitamin B5, is a precursor for synthesis of 4'-phosphopantetheine moiety of coenzyme A and acyl carrier protein. Plants and microorganisms can synthesize pantothenate de novo, but animals must obtain it from diet. Enzymes of beta-alanine metabolism are targets for anti-microbial drugs.